One subsystem of ModelinRefCondition_pppg9 (SystemsBioinformatics/cbmpy), a genome-scale metabolic model of an organism or community that the file does not name: 6 reactions.
The model file names no subsystems; reactions are grouped by the subsystem or pathway that their identifiers have in BiGG, VMH, KEGG or MetaCyc, so a group may be only a fragment of its pathway.

reaction | equation | compartment | EC | gene rule | PMID
alanine racemase | L-Alanine ⇌ D-Alanine | cytosol | 5.1.1.1 | - | -
aspartate-semialdehyde dehydrogenase, irreversible | H+ + NADPH + 4-Phospho-L-aspartate → NADP+ + Phosphate + L-Aspartate 4-semialdehyde | cytosol | - | - | -
L-asparaginase | H2O + L-Asparagine → L-Aspartate + Ammonium | cytosol | 3.5.1.1, 3.5.1.38, 3.5.5.4 | - | -
aspartate transaminase | 2-Oxoglutarate + L-Aspartate ⇌ L-Glutamate + Oxaloacetate | cytosol | 2.6.1.1 | - | -
L-aspartate oxidase | L-Aspartate + H2O + O2 → Ammonium + Oxaloacetate + Hydrogen peroxide | cytosol | 1.4.3.16, 1.4.3.2 | - | -
asparagine synthase (glutamine-hydrolysing) | ATP + H2O + L-Glutamine + L-Aspartate → H+ + Diphosphate + L-Glutamate + AMP + L-Asparagine | cytosol | 6.3.5.4 | - | -

Subsystem: Alanine and Aspartate Metabolism